Starch and sucrose metabolism in Saccharomyces cerevisiae S288C
Subsystem of The Consensus Genome-Scale Metabolic Model of Yeast (hongzhonglu/digital_cell_course), a genome-scale metabolic model of Saccharomyces cerevisiae S288C. It holds 16 reactions and 26 genes.

1. 1,3-beta-glucan synthase, EC 2.4.1.34
   UDP-D-glucose [cytoplasm] → (1->3)-beta-D-glucan [cell envelope] + H+ [cytoplasm] + UDP [cytoplasm]
   Genes: (RHO1 and FKS1) or (RHO1 and GSC2) or (RHO1 and FKS3)
   Evidence: PMID 7649185
   Note: MetaNetX ID curated (PR #220)

2. 1,6-beta-glucan synthase
   UDP-D-glucose [cytoplasm] → (1->6)-beta-D-glucan [cell envelope] + H+ [cytoplasm] + UDP [cytoplasm]
   Genes: SKN1 or KRE6
   Evidence: PMID 8321211

3. alpha,alpha-trehalase, EC 3.2.1.28
   H2O + trehalose → 2 D-glucose  (vacuole)
   Genes: ATH1 or NTH2

4. alpha,alpha-trehalose-phosphate synthase (UDP-forming), EC 2.4.1.15, 3.1.3.12
   D-glucose 6-phosphate + UDP-D-glucose → alpha,alpha-trehalose 6-phosphate + H+ + UDP  (cytoplasm)
   Genes: (TPS1 and TPS2 and TSL1) or (TPS1 and TPS2 and TPS3)
   Evidence: PMID 21623372
   Note: MetaNetX ID curated (PR #220)

5. trehalose-phosphatase, EC 2.4.1.15, 3.1.3.12
   alpha,alpha-trehalose 6-phosphate + H2O → phosphate + trehalose  (cytoplasm)
   Genes: (TPS1 and TPS2 and TSL1) or (TPS1 and TPS2 and TPS3)
   Evidence: PMID 21623372

6. alpha,alpha-trehalase, EC 3.2.1.28
   H2O + trehalose → 2 D-glucose  (cytoplasm)
   Genes: NTH1
   Evidence: PMID 8764988

7. sucrose glucohydrolase, EC 3.2.1.10
   H2O + sucrose ⇌ D-fructose + D-glucose  (cytoplasm)
   Genes: IMA2
   Note: added after new annotation (PR #142)

8. Isomaltose 6-alpha-D-glucanohydrolase, EC 3.2.1.10
   H2O + Isomaltose ⇌ D-glucose + alpha-D-Glucose  (cytoplasm)
   Genes: IMA2
   Note: added after new annotation (PR #142)

9. Dextrin 6-alpha-D-glucanohydrolase, EC 3.2.1.10
   2 H2O + Dextrin ⇌ 2 D-glucose  (cytoplasm)
   Genes: IMA2
   Note: added after new annotation (PR #142)

10. Oligo-1,6-glucosidase IMA2 (EC 3.2.1.10) (Alpha-glucosidase) (Isomaltase 2)
   H2O + Starch ⇌ 2 alpha-D-Glucose  (cytoplasm)
   Genes: IMA2
   Note: added after new annotation (PR #142)

11. exo-1,3-beta-glucan glucohydrase, EC 3.2.1.58, 3.2.1.6
   (1->3)-beta-D-glucan + H2O → D-glucose  (extracellular)
   Genes: EXG2 or BGL2 or EXG1 or DSE4 or SPR1
   Evidence: PMID 8458852

12. glucan 1,4-alpha-glucosidase, vacuole, EC 3.2.1.3
   glycogen + H2O → D-glucose  (vacuole)
   Genes: SGA1
   Evidence: PMID 11486014

13. glycogen (starch) synthase, EC 2.4.1.11, 2.4.1.186
   UDP-D-glucose → glycogen + H+ + UDP  (cytoplasm)
   Genes: (GSY1 and GLG2) or (GSY1 and GLG1) or (GLG2 and GSY2) or (GLG1 and GSY2)
   Evidence: PMID 8900126
   Note: MetaNetX ID curated (PR #220) | model.S(610,399) curated (PR #222)

14. glucan 1,4-alpha-glucosidase, EC 2.4.1.25, 3.2.1.33
   glycogen + H2O → D-glucose  (cytoplasm)
   Genes: GDB1
   Evidence: PMID 11094287

15. glycogen phosphorylase, EC 2.4.1.1
   glycogen + phosphate → D-glucose 1-phosphate  (cytoplasm)
   Genes: GPH1

16. alpha-glucosidase, EC 3.2.1.20
   H2O + 6-O-alpha-D-glucopyranosyl-D-fructofuranose → D-fructose + D-glucose  (cytoplasm)
   Note: added after the Biolog update (PR #149); sabiork:11700;6-O-alpha-D-glucopyranosyl-D-fructofuranose_C Source

Genes: RHO1, FKS1, GSC2, FKS3, SKN1, KRE6, ATH1, NTH2, NTH1, TPS1, TPS2, TSL1, TPS3, EXG2, BGL2, EXG1, DSE4, SPR1, GDB1, SGA1, GSY1, GLG2, GLG1, GSY2, GPH1, IMA2